# Nucleotide metabolism - Candidatus Palibaumannia cicadellinicola BGSS
KEGG pathway bcib01232
Organism: Candidatus Palibaumannia cicadellinicola BGSS (Prokaryotes > Bacteria > other Gammaproteobacteria > Palibaumannia)
The steps and any description are KEGG's general ones. This genome's genes are matched to them by orthology.
Only part of this genome's gene assignments is listed here.
Class: Pathway map

[Deoxyribonucleotide biosynthesis, ADP/GDP/CDP/UDP => dATP/dGTP/dCTP/dUTP (module M00053, complete in this genome)]
Step 1: ADP => dADP. dADP + Thioredoxin disulfide + H2O <=> Thioredoxin + ADP (R02017, EC 1.17.4.1). Catalysed by ribonucleoside-diphosphate reductase alpha chain: IM45_867; ribonucleoside-diphosphate reductase beta chain: IM45_865.
Step 2: dADP <=> dATP. ATP + dADP <=> ADP + dATP (R01137, EC 2.7.4.6). Catalysed by nucleoside-diphosphate kinase: IM45_013.
Step 3: New starting compound: GDP => dGDP. dGDP + Thioredoxin disulfide + H2O <=> GDP + Thioredoxin (R02019, EC 1.17.4.1). Catalysed by ribonucleoside-diphosphate reductase alpha chain: IM45_867; ribonucleoside-diphosphate reductase beta chain: IM45_865.
Step 4: dGDP <=> dGTP. ATP + dGDP <=> ADP + dGTP (R01857, EC 2.7.4.6). Catalysed by nucleoside-diphosphate kinase: IM45_013.
Step 5: New starting compound: CDP => dCDP. dCDP + Thioredoxin disulfide + H2O <=> Thioredoxin + CDP (R02024, EC 1.17.4.1). Catalysed by ribonucleoside-diphosphate reductase alpha chain: IM45_867; ribonucleoside-diphosphate reductase beta chain: IM45_865.
Step 6: dCDP <=> dCTP. ATP + dCDP <=> ADP + dCTP (R02326, EC 2.7.4.6). Catalysed by nucleoside-diphosphate kinase: IM45_013.
Step 7: New starting compound: UDP <=> dUDP. dUDP + Thioredoxin disulfide + H2O <=> Thioredoxin + UDP (R02018, EC 1.17.4.1). Catalysed by ribonucleoside-diphosphate reductase alpha chain: IM45_867; ribonucleoside-diphosphate reductase beta chain: IM45_865.
Step 8: dUDP <=> dUTP. ATP + dUDP <=> ADP + dUTP (R02331, EC 2.7.4.6). Catalysed by nucleoside-diphosphate kinase: IM45_013.

[Pyrimidine deoxyribonucleotide biosynthesis, UDP => dTTP (module M00938, complete in this genome)]
Step 1: UDP <=> dUDP. Reaction R02018 (IM45_867, IM45_865), as in step 7 of module M00053.
Step 2: dUDP <=> dUTP. Reaction R02331 (IM45_013), as in step 8 of module M00053.
Step 3: dUTP => dUMP. dUTP + H2O <=> dUMP + Diphosphate (R02100, EC 3.6.1.23). Catalysed by dUTP diphosphatase: IM45_413.
Step 4: dUMP => dTMP. dUMP + 5,10-Methylenetetrahydrofolate <=> Dihydrofolate + dTMP (R02101, EC 2.1.1.45). Catalysed by thymidylate synthase: IM45_1203.
Step 5: dTMP => dTDP. ATP + dTMP <=> ADP + dTDP (R02094, EC 2.7.4.9). Catalysed by dTMP kinase: IM45_961.
Step 6: dTDP <=> dTTP. ATP + dTDP <=> ADP + dTTP (R02093, EC 2.7.4.6). Catalysed by nucleoside-diphosphate kinase: IM45_013.

[Guanine ribonucleotide biosynthesis, IMP => GDP,GTP (module M00050, complete in this genome)]
Step 1: IMP => Xanthosine 5'-phosphate. IMP + NAD+ + H2O <=> Xanthosine 5'-phosphate + NADH + H+ (R01130, EC 1.1.1.205). Catalysed by IMP dehydrogenase: IM45_1429.
Step 2: Xanthosine 5'-phosphate => GMP. ATP + Xanthosine 5'-phosphate + Ammonia <=> AMP + Diphosphate + GMP (R01230, EC 6.3.5.2). Catalysed by GMP synthase (glutamine-hydrolysing): IM45_1427. Alternatively: ATP + Xanthosine 5'-phosphate + L-Glutamine + H2O <=> AMP + Diphosphate + GMP + L-Glutamate (R01231, EC 6.3.5.2). Catalysed by GMP synthase (glutamine-hydrolysing): IM45_1427.
Step 3: GMP <=> GDP. ATP + GMP <=> ADP + GDP (R00332, EC 2.7.4.8). Catalysed by guanylate kinase: IM45_260.
Step 4: GDP <=> GTP. ATP + GDP <=> ADP + GTP (R00330, EC 2.7.4.6). Catalysed by nucleoside-diphosphate kinase: IM45_013.

[Pyrimidine ribonucleotide biosynthesis, UMP => UDP/UTP,CDP/CTP (module M00052, complete in this genome)]
Step 1: UMP <=> UDP. ATP + UMP <=> ADP + UDP (R00158, EC 2.7.4.22). Catalysed by uridylate kinase: IM45_1169.
Step 2: UDP <=> UTP. ATP + UDP <=> ADP + UTP (R00156, EC 2.7.4.6). Catalysed by nucleoside-diphosphate kinase: IM45_013.
Step 3: UTP => CTP. ATP + UTP + Ammonia <=> ADP + Orthophosphate + CTP (R00571, EC 6.3.4.2). Catalysed by CTP synthase: IM45_513. Alternatively: ATP + UTP + L-Glutamine + H2O <=> ADP + Orthophosphate + CTP + L-Glutamate (R00573, EC 6.3.4.2). Catalysed by CTP synthase: IM45_513.
Step 4: CTP <=> CDP. ATP + CDP <=> ADP + CTP (R00570, EC 2.7.4.6). Catalysed by nucleoside-diphosphate kinase: IM45_013.

[Adenine ribonucleotide biosynthesis, IMP => ADP,ATP (module M00049, complete in this genome)]
Step 1: IMP => N6-(1,2-Dicarboxyethyl)-AMP. GTP + IMP + L-Aspartate <=> GDP + Orthophosphate + N6-(1,2-Dicarboxyethyl)-AMP (R01135, EC 6.3.4.4). Catalysed by adenylosuccinate synthase: IM45_1271.
Step 2: N6-(1,2-Dicarboxyethyl)-AMP => AMP. N6-(1,2-Dicarboxyethyl)-AMP <=> Fumarate + AMP (R01083, EC 4.3.2.2). Catalysed by adenylosuccinate lyase: IM45_946.
Step 3: AMP <=> ADP. ATP + AMP <=> 2 ADP (R00127, EC 2.7.4.3). Catalysed by adenylate kinase: IM45_278.
Step 4: ADP <=> ATP. ATP + NDP <=> ADP + Nucleoside triphosphate (R00331, EC 2.7.4.6). Catalysed by nucleoside-diphosphate kinase: IM45_013.

[Further reactions]
- dGMP <=> dGDP. ATP + dGMP <=> ADP + dGDP (R02090, EC 2.7.4.8). Catalysed by guanylate kinase: IM45_260.
- CMP <=> CDP. ATP + CMP <=> ADP + CDP (R00512, EC 2.7.4.25). Catalysed by CMP/dCMP kinase: IM45_578.
- dUMP => dUDP. ATP + dUMP <=> ADP + dUDP (R02098, EC 2.7.4.9). Catalysed by dTMP kinase: IM45_961.
- dCMP <=> dCDP. ATP + dCMP <=> ADP + dCDP (R01665, EC 2.7.4.25). Catalysed by CMP/dCMP kinase: IM45_578.
- dCTP => dUTP. dCTP + H2O <=> dUTP + Ammonia (R02325, EC 3.5.4.13). Catalysed by dCTP deaminase: IM45_886.
- dIDP <=> dITP. ATP + dIDP <=> ADP + dITP (R03530, EC 2.7.4.6). Catalysed by nucleoside-diphosphate kinase: IM45_013.
- IDP <=> ITP. ATP + IDP <=> ADP + ITP (R00722, EC 2.7.4.6). Catalysed by nucleoside-diphosphate kinase: IM45_013.
- dAMP <=> dADP. ATP + dAMP <=> ADP + dADP (R01547, EC 2.7.4.3). Catalysed by adenylate kinase: IM45_278.

[Modules complete in this genome]
- Adenine ribonucleotide biosynthesis, IMP => ADP,ATP (M00049)
- Guanine ribonucleotide biosynthesis, IMP => GDP,GTP (M00050)
- Pyrimidine ribonucleotide biosynthesis, UMP => UDP/UTP,CDP/CTP (M00052)
- Deoxyribonucleotide biosynthesis, ADP/GDP/CDP/UDP => dATP/dGTP/dCTP/dUTP (M00053)
- Pyrimidine deoxyribonucleotide biosynthesis, UDP => dTTP (M00938)
